Nmeningitidis (ParkinsonLab/Architect): Propanoate metabolism
Organism: an organism or community that the file does not name
9 reactions and 15 genes.

- (2S,3R)-3-Hydroxybutane-1,2,3-tricarboxylate; Methylisocitrate; Methylisocitric acid <=> Pyruvate; Pyruvic acid; 2-Oxopropanoate; 2-Oxopropanoic acid; Pyroracemic acid + Succinate; Succinic acid; Butanedionic acid; Ethylenesuccinic acid in the cytosol. (2S,3R)-3-hydroxybutane-1,2,3-tricarboxylate pyruvate-lyase (succinate-forming) (EC 4.1.3.30), encoded by AAF40868_pep_chromosome_ASM880v1_Chromosome_440420_441298_1_gene_NMB0430_transcript_AAF40868_gene_biotype_protein_coding_transcript_biotype_protein_coding_description_putative_carboxyphosphonoenolpyruvate_phosphonomutase.
- ATP; Adenosine 5'-triphosphate + Succinate; Succinic acid; Butanedionic acid; Ethylenesuccinic acid + CoA; Coenzyme A; CoA-SH <=> ADP; Adenosine 5'-diphosphate + Orthophosphate; Phosphate; Phosphoric acid; Orthophosphoric acid + Succinyl-CoA; Succinyl coenzyme A in the cytosol. Succinate:CoA ligase (ADP-forming) (EC 6.2.1.5), encoded by AAF41366_pep_chromosome_ASM880v1_Chromosome_975260_976150_1_gene_NMB0960_transcript_AAF41366_gene_biotype_protein_coding_transcript_biotype_protein_coding_gene_symbol_sucD_description_succinyl_CoA_synthetase__alpha_subunit or AAF41365_pep_chromosome_ASM880v1_Chromosome_974083_975249_1_gene_NMB0959_transcript_AAF41365_gene_biotype_protein_coding_transcript_biotype_protein_coding_gene_symbol_sucC_description_succinyl_CoA_synthetase__beta_subunit.
- Propanoyl-CoA; Propionyl-CoA; Propionyl coenzyme A + Orthophosphate; Phosphate; Phosphoric acid; Orthophosphoric acid <=> Propanoyl phosphate; Propionyl phosphate + CoA; Coenzyme A; CoA-SH in the cytosol. propanoyl-CoA:phosphate propanoyltransferase (EC 2.3.1.8), encoded by AAF41056_pep_chromosome_ASM880v1_Chromosome_663685_665187__1_gene_NMB0631_transcript_AAF41056_gene_biotype_protein_coding_transcript_biotype_protein_coding_description_putative_phosphate_acetyltransferase_Pta.
- 2-Methylcitrate; (2S,3S)-2-Methylcitrate; 2-Hydroxybutane-1,2,3-tricarboxylate; (2S,3S)-2-Hydroxybutane-1,2,3-tricarboxylate + CoA; Coenzyme A; CoA-SH <=> Propanoyl-CoA; Propionyl-CoA; Propionyl coenzyme A + Oxaloacetate; Oxalacetic acid; Oxaloacetic acid; 2-Oxobutanedioic acid; 2-Oxosuccinic acid; keto-Oxaloacetate + H2O; Water in the cytosol. propanoyl-CoA:oxaloacetate C-propanoyltransferase (thioester-hydrolysing, 1-carboxyethyl-forming); 2-methylcitrate oxaloacetate-lyase (EC 2.3.3.5), encoded by AAF40869_pep_chromosome_ASM880v1_Chromosome_441384_442538_1_gene_NMB0431_transcript_AAF40869_gene_biotype_protein_coding_transcript_biotype_protein_coding_gene_symbol_pprC_description_methylcitrate_synthase_citrate_synthase_2.
- (2S,3R)-3-Hydroxybutane-1,2,3-tricarboxylate; Methylisocitrate; Methylisocitric acid <=> (Z)-But-2-ene-1,2,3-tricarboxylate; cis-2-Methylaconitate + H2O; Water in the cytosol. (2S,3R)-3-Hydroxybutane-1,2,3-tricarboxylate hydro-lyase (EC 4.2.1.99), encoded by AAF41925_pep_chromosome_ASM880v1_Chromosome_1631974_1634559_1_gene_NMB1572_transcript_AAF41925_gene_biotype_protein_coding_transcript_biotype_protein_coding_gene_symbol_acnB_description_aconitate_hydratase_2.
- 2-Methylcitrate; (2S,3S)-2-Methylcitrate; 2-Hydroxybutane-1,2,3-tricarboxylate; (2S,3S)-2-Hydroxybutane-1,2,3-tricarboxylate <=> 2-Methyl-trans-aconitate + H2O; Water in the cytosol. (2S,3S)-2-hydroxybutane-1,2,3-tricarboxylate hydro-lyase (2-methyl-trans-aconitate forming) (EC 4.2.1.117), encoded by AAF40871_pep_chromosome_ASM880v1_Chromosome_443557_446163_1_gene_NMB0433_transcript_AAF40871_gene_biotype_protein_coding_transcript_biotype_protein_coding_gene_symbol_acnA_description_aconitate_hydratase_1.
- ATP; Adenosine 5'-triphosphate + Propanoate; Propionate; Propanoic acid; Propionic acid => ADP; Adenosine 5'-diphosphate + Propanoyl phosphate; Propionyl phosphate in the cytosol. ATP:propanoate phosphotransferase (EC 2.7.2.1), encoded by AAF41874_pep_chromosome_ASM880v1_Chromosome_1566274_1567470_1_gene_NMB1518_transcript_AAF41874_gene_biotype_protein_coding_transcript_biotype_protein_coding_gene_symbol_ackA_2_description_acetate_kinase or AAF40873_pep_chromosome_ASM880v1_Chromosome_448549_449748_1_gene_NMB0435_transcript_AAF40873_gene_biotype_protein_coding_transcript_biotype_protein_coding_gene_symbol_ackA_1_description_acetate_kinase.
- Enzyme N6-(dihydrolipoyl)lysine; Dihydrolipoamide-E; [E2 protein]-N6-[(R)-dihydrolipoyl]-L-lysine; [Lipoyl-carrier protein E2]-N6-[(R)-dihydrolipoyl]-L-lysine + NAD+; NAD; Nicotinamide adenine dinucleotide; DPN; Diphosphopyridine nucleotide; Nadide; beta-NAD+ <=> Enzyme N6-(lipoyl)lysine; Lipoamide-E; [E2 protein]-N6-lipoyl-L-lysine; [Lipoyl-carrier protein E2]-N6-lipoyl-L-lysine + NADH; DPNH; Reduced nicotinamide adenine dinucleotide + H+; Hydron in the cytosol. enzyme N6-(dihydrolipoyl)lysine:NAD+ oxidoreductase (EC 1.8.1.4), encoded by AAF41363_pep_chromosome_ASM880v1_Chromosome_972139_973572_1_gene_NMB0957_transcript_AAF41363_gene_biotype_protein_coding_transcript_biotype_protein_coding_gene_symbol_lpdA1_description_2_oxoglutarate_dehydrogenase__E3_component__lipoamide_dehydrogenase or AAF41719_pep_chromosome_ASM880v1_Chromosome_1364173_1365957_1_gene_NMB1344_transcript_AAF41719_gene_biotype_protein_coding_transcript_biotype_protein_coding_gene_symbol_lpdA2_description_pyruvate_dehydrogenase__E3_component__lipoamide_dehydrogenase.
- ATP; Adenosine 5'-triphosphate + Acetyl-CoA; Acetyl coenzyme A + HCO3-; Hydrogencarbonate; Bicarbonate; Hydrogen carbonate; Acid carbonate + H+; Hydron => ADP; Adenosine 5'-diphosphate + Orthophosphate; Phosphate; Phosphoric acid; Orthophosphoric acid + Malonyl-CoA; Malonyl coenzyme A in the cytosol. acetyl-CoA:carbon-dioxide ligase (ADP-forming) (EC 6.4.1.2), encoded by AAF41527_pep_chromosome_ASM880v1_Chromosome_1146933_1147892_1_gene_NMB1139_transcript_AAF41527_gene_biotype_protein_coding_transcript_biotype_protein_coding_gene_symbol_accA_1_description_acetyl_CoA_carboxylase__carboxyl_transferase_alpha_subunit or AAF42195_pep_chromosome_ASM880v1_Chromosome_1964072_1965433_1_gene_NMB1861_transcript_AAF42195_gene_biotype_protein_coding_transcript_biotype_protein_coding_gene_symbol_accC_description_acetyl_CoA_carboxylase__biotin_carboxylase or AAF41097_pep_chromosome_ASM880v1_Chromosome_706165_707037_1_gene_NMB0679_transcript_AAF41097_gene_biotype_protein_coding_transcript_biotype_protein_coding_gene_symbol_accD_description_acetyl_CoA_carboxylase__carboxyl_transferase_beta_subunit or AAF41562_pep_chromosome_ASM880v1_Chromosome_1178969_1179928_1_gene_NMB1177_transcript_AAF41562_gene_biotype_protein_coding_transcript_biotype_protein_coding_gene_symbol_accA_2_description_acetyl_CoA_carboxylase__carboxyl_transferase_alpha_subunit.